Lactobacillus plantarum strain ATCC 8014 (Tjmoutinho/Lactobacillus): Glycolysis / Gluconeogenesis
Organism: Lactiplantibacillus plantarum
21 reactions and 41 genes.
The model file names no subsystems; reactions are grouped by the subsystem or pathway that their identifiers have in BiGG, VMH, KEGG or MetaCyc, so a group may be only a fragment of its pathway.

1. ATP:oxaloacetate carboxy-lyase (transphosphorylating;phosphoenolpyruvate-forming), EC 4.1.1.49
   ATP + Oxaloacetate => ADP + CO2 + Phosphoenolpyruvate  (cytosol)
   Genes: 1590_._602_._peg_._410

2. ITP:oxaloacetate carboxy-lyase (adding ITP; phosphoenolpyruvate-forming), EC 4.1.1.32
   Oxaloacetate + ITP <=> CO2 + Phosphoenolpyruvate + IDP  (cytosol)
   Genes: 1590_._602_._peg_._826

3. ATP:pyruvate 2-O-phosphotransferase, EC 2.7.1.40
   ATP + Pyruvate <=> ADP + Phosphoenolpyruvate + H+  (cytosol)
   Genes: 1590_._602_._peg_._1078

4. 2-phospho-D-glycerate hydro-lyase (phosphoenolpyruvate-forming), EC 4.2.1.11
   2-Phospho-D-glycerate <=> H2O + Phosphoenolpyruvate  (cytosol)
   Genes: 1590_._602_._peg_._1098 or 1590_._602_._peg_._2753

5. Salicin 6-phosphate glucohydrolase, EC 3.2.1.86
   H2O + Salicin-6P => beta-D-Glucose 6-phosphate + Saligenin  (cytosol)
   Genes: (1590_._602_._peg_._1207 or 1590_._602_._peg_._1785 or 1590_._602_._peg_._2218 or 1590_._602_._peg_._2219 or 1590_._602_._peg_._2461 or 1590_._602_._peg_._2933 or 1590_._602_._peg_._313 or 1590_._602_._peg_._314 or 1590_._602_._peg_._326 or 1590_._602_._peg_._637) or (1590_._602_._peg_._1207 or 1590_._602_._peg_._1785 or 1590_._602_._peg_._2218 or 1590_._602_._peg_._2219 or 1590_._602_._peg_._2461 or 1590_._602_._peg_._2933 or 1590_._602_._peg_._313 or 1590_._602_._peg_._314 or 1590_._602_._peg_._326 or 1590_._602_._peg_._637)

6. beta-D-Glucose 6-phosphate ketol-isomerase, EC 5.3.1.9
   beta-D-Glucose 6-phosphate <=> D-fructose-6-phosphate  (cytosol)
   Genes: 1590_._602_._peg_._1437

7. ATP:beta-D-glucose 6-phosphotransferase, EC 2.7.1.1, 2.7.1.2
   ATP + beta-D-Glucose <=> ADP + H+ + beta-D-Glucose 6-phosphate  (cytosol)
   Genes: 1590_._602_._peg_._789

8. alpha-D-Glucose 6-phosphate ketol-isomerase, EC 5.1.3.15, 5.3.1.9
   D-glucose-6-phosphate <=> beta-D-Glucose 6-phosphate  (cytosol)
   Genes: 1590_._602_._peg_._1437

9. D-Glyceraldehyde-3-phosphate:NAD+ oxidoreductase(phosphorylating), EC 1.2.1.12, 1.2.1.59
   NAD + Phosphate + Glyceraldehyde3-phosphate <=> NADH + H+ + 1,3-Bisphospho-D-glycerate  (cytosol)
   Genes: 1590_._602_._peg_._2756

10. ATP:3-phospho-D-glycerate 1-phosphotransferase, EC 2.7.2.3
   ATP + 3-Phosphoglycerate <=> ADP + 1,3-Bisphospho-D-glycerate  (cytosol)
   Genes: 1590_._602_._peg_._2755

11. GTP:oxaloacetate carboxy-lyase (adding GTP;phosphoenolpyruvate-forming), EC 4.1.1.32
   Oxaloacetate + GTP => CO2 + GDP + Phosphoenolpyruvate  (cytosol)
   Genes: 1590_._602_._peg_._826

12. (S)-Lactate:NAD+ oxidoreductase, EC 1.1.1.27
   NAD + L-Lactate <=> NADH + Pyruvate + H+  (cytosol)
   Genes: (1590_._602_._peg_._1497 or 1590_._602_._peg_._1944 or 1590_._602_._peg_._2393 or 1590_._602_._peg_._2521 or 1590_._602_._peg_._3131) or (1590_._602_._peg_._1497 or 1590_._602_._peg_._1944 or 1590_._602_._peg_._2393 or 1590_._602_._peg_._2521 or 1590_._602_._peg_._3131)

13. pyruvate:thiamin diphosphate acetaldehydetransferase (decarboxylating), EC 1.2.4.1, 2.2.1.6, 4.1.1.1
   Pyruvate + TPP + H+ => CO2 + 2-Hydroxyethyl-ThPP  (cytosol)
   Genes: 1590_._602_._peg_._1867 or (1590_._602_._peg_._1674 and 1590_._602_._peg_._1675)

14. 2-(alpha-Hydroxyethyl)thiamine diphosphate:lipoamide, EC 1.2.4.1
   Lipoamide + 2-Hydroxyethyl-ThPP <=> TPP + S-Acetyldihydrolipoamide  (cytosol)
   Genes: 1590_._602_._peg_._1674 and 1590_._602_._peg_._1675

15. acetyl-CoA:enzyme N6-(dihydrolipoyl)lysine S-acetyltransferase, EC 2.3.1.12
   Acetyl-CoA + Dihydrolipoamide <=> CoA + S-Acetyldihydrolipoamide  (cytosol)
   Genes: 1590_._602_._peg_._1673

16. D-glyceraldehyde-3-phosphate aldose-ketose-isomerase, EC 5.3.1.1
   Glyceraldehyde3-phosphate <=> Glycerone-phosphate  (cytosol)
   Genes: 1590_._602_._peg_._2754

17. Arbutin 6-phosphate glucohydrolase, EC 3.2.1.86
   H2O + Arbutin-6P => Quinol + beta-D-Glucose 6-phosphate  (cytosol)
   Genes: (1590_._602_._peg_._1207 or 1590_._602_._peg_._1785 or 1590_._602_._peg_._2218 or 1590_._602_._peg_._2219 or 1590_._602_._peg_._2461 or 1590_._602_._peg_._2933 or 1590_._602_._peg_._313 or 1590_._602_._peg_._314 or 1590_._602_._peg_._326 or 1590_._602_._peg_._637) or (1590_._602_._peg_._1207 or 1590_._602_._peg_._1785 or 1590_._602_._peg_._2218 or 1590_._602_._peg_._2219 or 1590_._602_._peg_._2461 or 1590_._602_._peg_._2933 or 1590_._602_._peg_._313 or 1590_._602_._peg_._314 or 1590_._602_._peg_._326 or 1590_._602_._peg_._637)

18. 2-Phospho-D-glycerate 2,3-phosphomutase, EC 5.4.2.1, 5.4.2.11, 5.4.2.12
   2-Phospho-D-glycerate <=> 3-Phosphoglycerate  (cytosol)
   Genes: 1590_._602_._peg_._145 or 1590_._602_._peg_._487

19. Ethanol:NAD+ oxidoreductase, EC 1.1.1.1, 1.1.1.71
   NAD + Ethanol <=> NADH + H+ + Acetaldehyde  (cytosol)
   Genes: (1590_._602_._peg_._1183 or 1590_._602_._peg_._1318 or 1590_._602_._peg_._197 or 1590_._602_._peg_._2545 or 1590_._602_._peg_._870) or (1590_._602_._peg_._1183 or 1590_._602_._peg_._1318 or 1590_._602_._peg_._197 or 1590_._602_._peg_._2545 or 1590_._602_._peg_._870)

20. alpha-D-Glucose 1-phosphate 1,6-phosphomutase, EC 5.4.2.2, 5.4.2.5
   Glucose-1-phosphate <=> D-glucose-6-phosphate  (cytosol)
   Genes: 1590_._602_._peg_._2777 or (1590_._602_._peg_._2582 or 1590_._602_._peg_._2632)

21. D-glucose 1-epimerase, EC 5.1.3.3
   D-Glucose <=> beta-D-Glucose  (cytosol)
   Genes: 1590_._602_._peg_._2900 or 1590_._602_._peg_._349